One subsystem of AGORA 1.03 Propionibacterium propionicum F0230a, a genome-scale metabolic model of Propionibacterium propionicum F0230a: 6 reactions and 11 genes.

1. inositol 2 dehydrogenase, EC 1.1.1.18
   myo-inositol + Nicotinamide adenine dinucleotide → 2-Inosose + proton + Nicotinamide adenine dinucleotide - reduced  (cytosol)
   Genes: g.27741.CDS.760 or g.27741.CDS.333 or g.27741.CDS.728 or g.27741.CDS.224 or g.27741.CDS.178 or g.27741.CDS.1071

2. 2-Inosose dehydratase, EC 4.2.1.44
   2-Inosose → D-2,3-Diketo 4-deoxy-epi-inositol + Water  (cytosol)
   Genes: g.27741.CDS.374 or g.27741.CDS.314

3. D-2,3-Diketo 4-deoxy-epi-inositol dehydratase, EC 3.7.1
   D-2,3-Diketo 4-deoxy-epi-inositol + Water → 2-deoxy-5-keto-D-gluconic acid + proton  (cytosol)
   Genes: g.27741.CDS.910

4. 5-deoxy-glucuronate isomerase (EC 5.3.1.-)
   5-Deoxy glucuronic acid ⇌ 2-deoxy-5-keto-D-gluconic acid  (cytosol)
   Genes: g.27741.CDS.939

5. 2-Deoxy-5-Keto-D-gluconate kinase, EC 2.7.1.92
   ATP + 2-deoxy-5-keto-D-gluconic acid → ADP + 6-phosphonato-5-dehydro-2-deoxy-D-gluconate(3-) + proton  (cytosol)
   Genes: g.27741.CDS.939 and g.27741.CDS.120

6. D-2,3-Dikety 4-deoxy-epi-inisitol dehydratase
   D-2,3-Diketo 4-deoxy-epi-inositol + Water → 5-Deoxy glucuronic acid + proton  (cytosol)
   Genes: g.27741.CDS.910

Genes: g.27741.CDS.374, g.27741.CDS.314, g.27741.CDS.939, g.27741.CDS.120, g.27741.CDS.910, g.27741.CDS.760, g.27741.CDS.333, g.27741.CDS.728, g.27741.CDS.224, g.27741.CDS.178, g.27741.CDS.1071

Subsystem: Inositol phosphate metabolism